Lactobacillus rapi DSM 19907 = JCM 15042 (Tjmoutinho/Lactobacillus): Transport
Organism: Lentilactobacillus rapi DSM 19907 = JCM 15042
100 reactions and 122 genes.
The model file names no subsystems; reactions are grouped by the subsystem or pathway that their identifiers have in BiGG, VMH, KEGG or MetaCyc, so a group may be only a fragment of its pathway.

reaction | equation | compartment | EC | gene rule | PMID
hydrogenase (ubiquinone-8: 2 protons) | 2 H+ [cytosol] + H2 [cytosol] + Ubiquinone-8 [cytosol] → 2 H+ [extracellular] + Ubiquinol-8 [cytosol] | several | 1.18.99.1 | 1423795_._4_._peg_._1539 | -
L-methionine R-oxide transport via ABC system | H2O [cytosol] + ATP [cytosol] + L-methionine R-oxide [extracellular] → ADP [cytosol] + Phosphate [cytosol] + H+ [cytosol] + L-methionine R-oxide [cytosol] | several | - | (1423795_._4_._peg_._1196 or 1423795_._4_._peg_._123 or 1423795_._4_._peg_._1986) and (1423795_._4_._peg_._1197 or 1423795_._4_._peg_._122 or 1423795_._4_._peg_._1988) | -
Lead (Pb+2) ABC transporter | H2O [cytosol] + ATP [cytosol] + Pb [cytosol] → ADP [cytosol] + Phosphate [cytosol] + H+ [cytosol] + Pb [extracellular] | several | - | 1423795_._4_._peg_._1101 or 1423795_._4_._peg_._1564 or 1423795_._4_._peg_._1565 or 1423795_._4_._peg_._1567 or 1423795_._4_._peg_._2082 or 1423795_._4_._peg_._2083 or 1423795_._4_._peg_._2632 | -
glycine transport in/out via proton symport | Glycine [extracellular] + H+ [extracellular] ⇌ Glycine [cytosol] + H+ [cytosol] | several | 2.A.3.1.- | 1423795_._4_._peg_._246 or 1423795_._4_._peg_._247 or 1423795_._4_._peg_._2821 or 1423795_._4_._peg_._728 | -
oligopeptide-transporting ATPase | H2O [cytosol] + ATP [cytosol] + L-alanylglycine [extracellular] → ADP [cytosol] + Phosphate [cytosol] + H+ [cytosol] + L-alanylglycine [cytosol] | several | 3.6.3.23, 3.A.1.5.- | 1423795_._4_._peg_._2114 or 1423795_._4_._peg_._2117 or (1423795_._4_._peg_._2115 or 1423795_._4_._peg_._2116) or (1423795_._4_._peg_._1719 or 1423795_._4_._peg_._1858 or 1423795_._4_._peg_._1886 or 1423795_._4_._peg_._2122 or 1423795_._4_._peg_._2842 or 1423795_._4_._peg_._3448 or 1423795_._4_._peg_._3450 or 1423795_._4_._peg_._3676 or 1423795_._4_._peg_._688 or 1423795_._4_._peg_._689 or 1423795_._4_._peg_._690) | -
Dipeptide transport via ABC system (ala-thr) | H2O [cytosol] + ATP [cytosol] + ala-L-Thr-L [extracellular] → ADP [cytosol] + Phosphate [cytosol] + H+ [cytosol] + ala-L-Thr-L [cytosol] | several | 3.A.1.5.- | 1423795_._4_._peg_._2114 or 1423795_._4_._peg_._2117 or (1423795_._4_._peg_._2115 or 1423795_._4_._peg_._2116) or (1423795_._4_._peg_._1719 or 1423795_._4_._peg_._1858 or 1423795_._4_._peg_._1886 or 1423795_._4_._peg_._2122 or 1423795_._4_._peg_._2842 or 1423795_._4_._peg_._3448 or 1423795_._4_._peg_._3450 or 1423795_._4_._peg_._3676 or 1423795_._4_._peg_._688 or 1423795_._4_._peg_._689 or 1423795_._4_._peg_._690) | -
Dipeptide transport via ABC system (ala-glu) | H2O [cytosol] + ATP [cytosol] + ala-L-glu-L [extracellular] → ADP [cytosol] + Phosphate [cytosol] + H+ [cytosol] + ala-L-glu-L [cytosol] | several | 3.A.1.5.- | 1423795_._4_._peg_._2114 or 1423795_._4_._peg_._2117 or (1423795_._4_._peg_._2115 or 1423795_._4_._peg_._2116) or (1423795_._4_._peg_._1719 or 1423795_._4_._peg_._1858 or 1423795_._4_._peg_._1886 or 1423795_._4_._peg_._2122 or 1423795_._4_._peg_._2842 or 1423795_._4_._peg_._3448 or 1423795_._4_._peg_._3450 or 1423795_._4_._peg_._3676 or 1423795_._4_._peg_._688 or 1423795_._4_._peg_._689 or 1423795_._4_._peg_._690) | -
salicin transport via PEP:Pyr PTS | Phosphoenolpyruvate [cytosol] + Salicin [extracellular] ⇌ Pyruvate [cytosol] + Salicin-6P [cytosol] | several | - | 1423795_._4_._peg_._1074 or 1423795_._4_._peg_._1075 | -
D-glucosamine transport via PEP:Pyr PTS | Phosphoenolpyruvate [cytosol] + GLUM [extracellular] ⇌ Pyruvate [cytosol] + D-Glucosamine phosphate [cytosol] | several | - | 1423795_._4_._peg_._1074 or 1423795_._4_._peg_._1075 | -
D-fructose transport via PEP:Pyr PTS | Phosphoenolpyruvate [cytosol] + D-Fructose [extracellular] ⇌ Pyruvate [cytosol] + D-fructose-1-phosphate [cytosol] | several | - | 1423795_._4_._peg_._1074 or 1423795_._4_._peg_._1075 | -
mannitol transport via PEP:Pyr PTS | Phosphoenolpyruvate [cytosol] + D-Mannitol [extracellular] ⇌ Pyruvate [cytosol] + D-mannitol-1-phosphate [cytosol] | several | - | 1423795_._4_._peg_._1074 or 1423795_._4_._peg_._1075 | -
maltose transport via PEP:Pyr PTS | Phosphoenolpyruvate [cytosol] + Maltose [extracellular] ⇌ Pyruvate [cytosol] + maltose-6-phosphate [cytosol] | several | - | 1423795_._4_._peg_._1074 or 1423795_._4_._peg_._1075 | -
sucrose transport via PEP:Pyr PTS | Phosphoenolpyruvate [cytosol] + Sucrose [extracellular] ⇌ Pyruvate [cytosol] + 6-Phosphosucrose [cytosol] | several | - | 1423795_._4_._peg_._1074 or 1423795_._4_._peg_._1075 | -
Galactitol transport via PEP:Pyr PTS | Phosphoenolpyruvate [cytosol] + Dulcose [extracellular] ⇌ Pyruvate [cytosol] + Galactitol 1-phosphate [cytosol] | several | - | 1423795_._4_._peg_._1074 or 1423795_._4_._peg_._1075 | -
N-Acetyl-D-glucosamine transport via PEP:Pyr PTS | Phosphoenolpyruvate [cytosol] + N-Acetyl-D-glucosamine [extracellular] ⇌ Pyruvate [cytosol] + N-Acetyl-D-glucosamine 6-phosphate [cytosol] | several | - | 1423795_._4_._peg_._1074 or 1423795_._4_._peg_._1075 | -
arbutin transport via PEP:Pyr PTS | Phosphoenolpyruvate [cytosol] + Ursin [extracellular] ⇌ Pyruvate [cytosol] + Arbutin-6P [cytosol] | several | - | 1423795_._4_._peg_._1074 or 1423795_._4_._peg_._1075 | -
D-sorbitol transport via PEP:Pyr PTS | Phosphoenolpyruvate [cytosol] + Sorbitol [extracellular] ⇌ Pyruvate [cytosol] + Sorbitol 6-phosphate [cytosol] | several | - | 1423795_._4_._peg_._1074 or 1423795_._4_._peg_._1075 | -
D-mannose transport via PEP:Pyr PTS | Phosphoenolpyruvate [cytosol] + D-Mannose [extracellular] ⇌ Pyruvate [cytosol] + D-mannose-6-phosphate [cytosol] | several | - | 1423795_._4_._peg_._1074 or 1423795_._4_._peg_._1075 | -
D-glucose transport via PEP:Pyr PTS | D-Glucose [extracellular] + Phosphoenolpyruvate [cytosol] ⇌ Pyruvate [cytosol] + D-glucose-6-phosphate [cytosol] | several | - | 1423795_._4_._peg_._1074 or 1423795_._4_._peg_._1075 | -
trehalose transport via PEP:Pyr PTS | Phosphoenolpyruvate [cytosol] + TRHL [extracellular] ⇌ Pyruvate [cytosol] + Trehalose 6-phosphate [cytosol] | several | - | 1423795_._4_._peg_._1074 or 1423795_._4_._peg_._1075 | -
Cadmium-translocating P-type ATPase | H2O [cytosol] + ATP [cytosol] + Cd2+ [cytosol] → ADP [cytosol] + Phosphate [cytosol] + H+ [cytosol] + Cd2+ [extracellular] | several | 3.6.3.3, 3.6.3.46, 3.A.3.-.- | 1423795_._4_._peg_._1101 or 1423795_._4_._peg_._1564 or 1423795_._4_._peg_._1565 or 1423795_._4_._peg_._1567 or 1423795_._4_._peg_._2082 or 1423795_._4_._peg_._2083 or 1423795_._4_._peg_._2632 | -
ATP phosphohydrolase (glycerol-3-phosphate-importing) | H2O [cytosol] + ATP [cytosol] + Glycerol-3-phosphate [extracellular] → ADP [cytosol] + Phosphate [cytosol] + H+ [cytosol] + Glycerol-3-phosphate [cytosol] | several | 3.6.3.20, 7.6.2.j | 1423795_._4_._peg_._3174 or 1423795_._4_._peg_._3171 or (1423795_._4_._peg_._3172 or 1423795_._4_._peg_._3173) | -
H2Ot5 | H2O [cytosol] → H2O [extracellular] | several | - | - | -
Na+/glutamate symport | L-Glutamate [extracellular] + Na+ [extracellular] ⇌ L-Glutamate [cytosol] + Na+ [cytosol] | several | - | 1423795_._4_._peg_._3673 | -
L-arabinose transport via proton symport | H+ [extracellular] + L-Arabinose [extracellular] ⇌ H+ [cytosol] + L-Arabinose [cytosol] | several | - | 1423795_._4_._peg_._3889 or 1423795_._4_._peg_._3890 or 1423795_._4_._peg_._896 | -
oligopeptide-transporting ATPase | H2O [cytosol] + ATP [cytosol] + Cys-Gly [extracellular] → ADP [cytosol] + Phosphate [cytosol] + H+ [cytosol] + Cys-Gly [cytosol] | several | 3.6.3.23, 3.A.1.5.- | 1423795_._4_._peg_._2114 or 1423795_._4_._peg_._2117 or (1423795_._4_._peg_._2115 or 1423795_._4_._peg_._2116) or (1423795_._4_._peg_._1719 or 1423795_._4_._peg_._1858 or 1423795_._4_._peg_._1886 or 1423795_._4_._peg_._2122 or 1423795_._4_._peg_._2842 or 1423795_._4_._peg_._3448 or 1423795_._4_._peg_._3450 or 1423795_._4_._peg_._3676 or 1423795_._4_._peg_._688 or 1423795_._4_._peg_._689 or 1423795_._4_._peg_._690) | -
D-gluconate transport via proton symport, reversible | H+ [extracellular] + GLCN [extracellular] ⇌ H+ [cytosol] + GLCN [cytosol] | several | - | 1423795_._4_._peg_._1314 or 1423795_._4_._peg_._1333 | -
Ammonia transport via diffusion | NH3 [extracellular] ⇌ NH3 [cytosol] | several | - | 1423795_._4_._peg_._1148 or 1423795_._4_._peg_._1149 | -
arginine/ornithine antiporter | L-Arginine [extracellular] + Ornithine [cytosol] ⇌ L-Arginine [cytosol] + Ornithine [extracellular] | several | - | 1423795_._4_._peg_._2675 or 1423795_._4_._peg_._3345 or 1423795_._4_._peg_._3513 or 1423795_._4_._peg_._3517 or 1423795_._4_._peg_._3519 | -
nickel transport via ABC system | H2O [cytosol] + ATP [cytosol] + Ni2+ [extracellular] → ADP [cytosol] + Phosphate [cytosol] + H+ [cytosol] + Ni2+ [cytosol] | several | 3.6.3.24, 7.2.2.i | 1423795_._4_._peg_._1736 | -
iron (II) transport via ABC system | H2O [cytosol] + ATP [cytosol] + Fe2+ [extracellular] → ADP [cytosol] + Phosphate [cytosol] + H+ [cytosol] + Fe2+ [cytosol] | several | - | 1423795_._4_._peg_._1670 or 1423795_._4_._peg_._1671 or 1423795_._4_._peg_._1672 or 1423795_._4_._peg_._1673 | -
oligopeptide-transporting ATPase | H2O [cytosol] + ATP [cytosol] + Gly-Met [extracellular] → ADP [cytosol] + Phosphate [cytosol] + H+ [cytosol] + Gly-Met [cytosol] | several | 3.6.3.23, 3.A.1.5.- | 1423795_._4_._peg_._2114 or 1423795_._4_._peg_._2117 or (1423795_._4_._peg_._2115 or 1423795_._4_._peg_._2116) or (1423795_._4_._peg_._1719 or 1423795_._4_._peg_._1858 or 1423795_._4_._peg_._1886 or 1423795_._4_._peg_._2122 or 1423795_._4_._peg_._2842 or 1423795_._4_._peg_._3448 or 1423795_._4_._peg_._3450 or 1423795_._4_._peg_._3676 or 1423795_._4_._peg_._688 or 1423795_._4_._peg_._689 or 1423795_._4_._peg_._690) | -
phosphate-transporting ATPase | H2O [cytosol] + ATP [cytosol] + Phosphate [extracellular] ⇌ ADP [cytosol] + 2 Phosphate [cytosol] + H+ [cytosol] | several | 3.6.3.27, 3.A.1.7.-, 7.3.2.1 | (1423795_._4_._peg_._3772 or 1423795_._4_._peg_._3774 or 1423795_._4_._peg_._821 or 1423795_._4_._peg_._822 or 1423795_._4_._peg_._823) and (1423795_._4_._peg_._3775 or 1423795_._4_._peg_._825) and (1423795_._4_._peg_._3777 or 1423795_._4_._peg_._826) and 1423795_._4_._peg_._824 | -
nonpolar-amino-acid-transporting ATPase | H2O [cytosol] + ATP [cytosol] + L-Methionine [extracellular] → ADP [cytosol] + Phosphate [cytosol] + L-Methionine [cytosol] + H+ [cytosol] | several | 3.6.3.22 | (1423795_._4_._peg_._1196 or 1423795_._4_._peg_._123 or 1423795_._4_._peg_._1986) and (1423795_._4_._peg_._1197 or 1423795_._4_._peg_._122 or 1423795_._4_._peg_._1988) | -
cytochrome oxidase bo3 (ubiquinol-8: 2.5 protons) | 0.5 O2 [cytosol] + 2.5 H+ [cytosol] + Ubiquinol-8 [cytosol] → H2O [cytosol] + 2.5 H+ [extracellular] + Ubiquinone-8 [cytosol] | several | - | 1423795_._4_._peg_._1538 and 1423795_._4_._peg_._1539 | -
zinc transport via ABC system | H2O [cytosol] + ATP [cytosol] + Zn2+ [extracellular] → ADP [cytosol] + Phosphate [cytosol] + Zn2+ [cytosol] + H+ [cytosol] | several | 3.A.1.15.-, 7.2.2.s | 1423795_._4_._peg_._1504 | -
oligopeptide-transporting ATPase | H2O [cytosol] + ATP [cytosol] + ala-L-asp-L [extracellular] → ADP [cytosol] + Phosphate [cytosol] + H+ [cytosol] + ala-L-asp-L [cytosol] | several | 3.6.3.23, 3.A.1.5.- | 1423795_._4_._peg_._2114 or 1423795_._4_._peg_._2117 or (1423795_._4_._peg_._2115 or 1423795_._4_._peg_._2116) or (1423795_._4_._peg_._1719 or 1423795_._4_._peg_._1858 or 1423795_._4_._peg_._1886 or 1423795_._4_._peg_._2122 or 1423795_._4_._peg_._2842 or 1423795_._4_._peg_._3448 or 1423795_._4_._peg_._3450 or 1423795_._4_._peg_._3676 or 1423795_._4_._peg_._688 or 1423795_._4_._peg_._689 or 1423795_._4_._peg_._690) | -
Gly-Phe ABC transporters | H2O [cytosol] + ATP [cytosol] + Gly-Phe [extracellular] → ADP [cytosol] + Phosphate [cytosol] + H+ [cytosol] + Gly-Phe [cytosol] | several | 3.A.1.5.- | 1423795_._4_._peg_._2114 or 1423795_._4_._peg_._2117 or (1423795_._4_._peg_._2115 or 1423795_._4_._peg_._2116) or (1423795_._4_._peg_._1719 or 1423795_._4_._peg_._1858 or 1423795_._4_._peg_._1886 or 1423795_._4_._peg_._2122 or 1423795_._4_._peg_._2842 or 1423795_._4_._peg_._3448 or 1423795_._4_._peg_._3450 or 1423795_._4_._peg_._3676 or 1423795_._4_._peg_._688 or 1423795_._4_._peg_._689 or 1423795_._4_._peg_._690) | -
D-serine transport via proton symport | H+ [extracellular] + D-Serine [extracellular] ⇌ H+ [cytosol] + D-Serine [cytosol] | several | 2.A.3.1.- | 1423795_._4_._peg_._246 or 1423795_._4_._peg_._247 or 1423795_._4_._peg_._2821 or 1423795_._4_._peg_._728 | -
SERt2 | L-Serine [extracellular] + H+ [extracellular] ⇌ L-Serine [cytosol] + H+ [cytosol] | several | 2.A.42.-.- | 1423795_._4_._peg_._246 or 1423795_._4_._peg_._247 or 1423795_._4_._peg_._2821 or 1423795_._4_._peg_._728 | -
D-xylose transport in via proton symport | H+ [extracellular] + Xylose [extracellular] ⇌ H+ [cytosol] + Xylose [cytosol] | several | - | (1423795_._4_._peg_._3889 or 1423795_._4_._peg_._3890 or 1423795_._4_._peg_._896) or (1423795_._4_._peg_._1224 or 1423795_._4_._peg_._2566 or 1423795_._4_._peg_._2584 or 1423795_._4_._peg_._3185 or 1423795_._4_._peg_._3704) or (1423795_._4_._peg_._1252 or 1423795_._4_._peg_._3853 or 1423795_._4_._peg_._3854) | -
D-methionine transport via ABC system | H2O [cytosol] + ATP [cytosol] + D-Methionine [extracellular] → ADP [cytosol] + Phosphate [cytosol] + H+ [cytosol] + D-Methionine [cytosol] | several | 7.4.2.j | (1423795_._4_._peg_._1196 or 1423795_._4_._peg_._123 or 1423795_._4_._peg_._1986) and (1423795_._4_._peg_._1197 or 1423795_._4_._peg_._122 or 1423795_._4_._peg_._1988) | -
Butyro-betaine ABC transport | H2O [cytosol] + ATP [cytosol] + Butyro-betaine [extracellular] → ADP [cytosol] + Phosphate [cytosol] + H+ [cytosol] + Butyro-betaine [cytosol] | several | - | (1423795_._4_._peg_._1366 or 1423795_._4_._peg_._1527 or 1423795_._4_._peg_._1528) and (1423795_._4_._peg_._1367 or 1423795_._4_._peg_._1527 or 1423795_._4_._peg_._1528) and (1423795_._4_._peg_._1368 or 1423795_._4_._peg_._1526) | -
Gly-Cys ABC transporters | H2O [cytosol] + ATP [cytosol] + Gly-Cys [extracellular] → ADP [cytosol] + Phosphate [cytosol] + H+ [cytosol] + Gly-Cys [cytosol] | several | 3.A.1.5.- | 1423795_._4_._peg_._2114 or 1423795_._4_._peg_._2117 or (1423795_._4_._peg_._2115 or 1423795_._4_._peg_._2116) or (1423795_._4_._peg_._1719 or 1423795_._4_._peg_._1858 or 1423795_._4_._peg_._1886 or 1423795_._4_._peg_._2122 or 1423795_._4_._peg_._2842 or 1423795_._4_._peg_._3448 or 1423795_._4_._peg_._3450 or 1423795_._4_._peg_._3676 or 1423795_._4_._peg_._688 or 1423795_._4_._peg_._689 or 1423795_._4_._peg_._690) | -
Xanthine ion-coupled transport | H+ [extracellular] + XAN [extracellular] ⇌ H+ [cytosol] + XAN [cytosol] | several | 2.A.40.-.- | 1423795_._4_._peg_._3939 or 1423795_._4_._peg_._3940 or 1423795_._4_._peg_._3941 | -
oligopeptide-transporting ATPase | H2O [cytosol] + ATP [cytosol] + Gly-Gln [extracellular] → ADP [cytosol] + Phosphate [cytosol] + H+ [cytosol] + Gly-Gln [cytosol] | several | 3.6.3.23, 3.A.1.5.- | 1423795_._4_._peg_._2114 or 1423795_._4_._peg_._2117 or (1423795_._4_._peg_._2115 or 1423795_._4_._peg_._2116) or (1423795_._4_._peg_._1719 or 1423795_._4_._peg_._1858 or 1423795_._4_._peg_._1886 or 1423795_._4_._peg_._2122 or 1423795_._4_._peg_._2842 or 1423795_._4_._peg_._3448 or 1423795_._4_._peg_._3450 or 1423795_._4_._peg_._3676 or 1423795_._4_._peg_._688 or 1423795_._4_._peg_._689 or 1423795_._4_._peg_._690) | -
allantoin transport in via proton symport | H+ [extracellular] + Allantoin [extracellular] ⇌ H+ [cytosol] + Allantoin [cytosol] | several | - | (1423795_._4_._peg_._1901 or 1423795_._4_._peg_._1902 or 1423795_._4_._peg_._3271 or 1423795_._4_._peg_._3273 or 1423795_._4_._peg_._3274) or (1423795_._4_._peg_._2627 or 1423795_._4_._peg_._2628 or 1423795_._4_._peg_._2629) | -
D-alanine transport via proton symport | H+ [extracellular] + D-Alanine [extracellular] ⇌ H+ [cytosol] + D-Alanine [cytosol] | several | 2.A.3.1.- | (1423795_._4_._peg_._246 or 1423795_._4_._peg_._247 or 1423795_._4_._peg_._2821 or 1423795_._4_._peg_._728) or (1423795_._4_._peg_._246 or 1423795_._4_._peg_._247 or 1423795_._4_._peg_._2821 or 1423795_._4_._peg_._728) | -
D-galactose transport in via proton symport | H+ [extracellular] + Galactose [extracellular] ⇌ H+ [cytosol] + Galactose [cytosol] | several | - | (1423795_._4_._peg_._3889 or 1423795_._4_._peg_._3890 or 1423795_._4_._peg_._896) or (1423795_._4_._peg_._1867 or 1423795_._4_._peg_._1868) | -
cytosine transport in via proton symport | H+ [extracellular] + Cytosine [extracellular] ⇌ H+ [cytosol] + Cytosine [cytosol] | several | - | 1423795_._4_._peg_._1901 or 1423795_._4_._peg_._1902 or 1423795_._4_._peg_._3271 or 1423795_._4_._peg_._3273 or 1423795_._4_._peg_._3274 | -
Thiamine transporter | H+ [extracellular] + Thiamin [extracellular] ⇌ H+ [cytosol] + Thiamin [cytosol] | several | - | 1423795_._4_._peg_._1901 or 1423795_._4_._peg_._1902 or 1423795_._4_._peg_._3271 or 1423795_._4_._peg_._3273 or 1423795_._4_._peg_._3274 | -
L-lysine reversible transport via proton symport | L-Lysine [extracellular] + H+ [extracellular] ⇌ L-Lysine [cytosol] + H+ [cytosol] | several | - | 1423795_._4_._peg_._1447 | -
Glycine betaine transport via ABC system | H2O [cytosol] + ATP [cytosol] + BET [extracellular] → ADP [cytosol] + Phosphate [cytosol] + H+ [cytosol] + BET [cytosol] | several | 3.A.1.12.- | ((1423795_._4_._peg_._1366 or 1423795_._4_._peg_._1527 or 1423795_._4_._peg_._1528) and (1423795_._4_._peg_._1367 or 1423795_._4_._peg_._1527 or 1423795_._4_._peg_._1528) and (1423795_._4_._peg_._1368 or 1423795_._4_._peg_._1526)) or (1423795_._4_._peg_._1368 or 1423795_._4_._peg_._1526) | -
Gly-Try ABC transporters | H2O [cytosol] + ATP [cytosol] + Gly-Tyr [extracellular] → ADP [cytosol] + Phosphate [cytosol] + H+ [cytosol] + Gly-Tyr [cytosol] | several | 3.A.1.5.- | 1423795_._4_._peg_._2114 or 1423795_._4_._peg_._2117 or (1423795_._4_._peg_._2115 or 1423795_._4_._peg_._2116) or (1423795_._4_._peg_._1719 or 1423795_._4_._peg_._1858 or 1423795_._4_._peg_._1886 or 1423795_._4_._peg_._2122 or 1423795_._4_._peg_._2842 or 1423795_._4_._peg_._3448 or 1423795_._4_._peg_._3450 or 1423795_._4_._peg_._3676 or 1423795_._4_._peg_._688 or 1423795_._4_._peg_._689 or 1423795_._4_._peg_._690) | -
ATP phosphohydrolase (ferric-ion-transporting) | H2O [cytosol] + ATP [cytosol] + fe3 [extracellular] → ADP [cytosol] + Phosphate [cytosol] + H+ [cytosol] + fe3 [cytosol] | several | 3.6.3.30, 7.2.2.e | - | -
Proton sodium antiport | H+ [cytosol] + Na+ [extracellular] ⇌ H+ [extracellular] + Na+ [cytosol] | several | - | (1423795_._4_._peg_._1964 or 1423795_._4_._peg_._3081) or (1423795_._4_._peg_._3161 or 1423795_._4_._peg_._3189 or 1423795_._4_._peg_._762) or (1423795_._4_._peg_._3161 or 1423795_._4_._peg_._3189 or 1423795_._4_._peg_._762) | -
manganese transport in via proton symport | Mn2+ [extracellular] + H+ [extracellular] → Mn2+ [cytosol] + H+ [cytosol] | several | 2.A.55.-.- | 1423795_._4_._peg_._1134 or 1423795_._4_._peg_._2143 or 1423795_._4_._peg_._2144 or 1423795_._4_._peg_._2145 or 1423795_._4_._peg_._2185 or 1423795_._4_._peg_._943 | -
cobalt transport in/out via permease (no H+) | Co2+ [cytosol] ⇌ Co2+ [extracellular] | several | - | 1423795_._4_._peg_._727 or 1423795_._4_._peg_._941 | -
arsenobetaine transport in via ABC system | H2O [cytosol] + ATP [cytosol] + ARSENOBETAINE [extracellular] → ADP [cytosol] + Phosphate [cytosol] + H+ [cytosol] + ARSENOBETAINE [cytosol] | several | - | (1423795_._4_._peg_._1366 or 1423795_._4_._peg_._1527 or 1423795_._4_._peg_._1528) and (1423795_._4_._peg_._1367 or 1423795_._4_._peg_._1527 or 1423795_._4_._peg_._1528) and (1423795_._4_._peg_._1368 or 1423795_._4_._peg_._1526) | -
L-methionine S-oxide transport via ABC system | H2O [cytosol] + ATP [cytosol] + L-Methionine S-oxide [extracellular] → ADP [cytosol] + Phosphate [cytosol] + H+ [cytosol] + L-Methionine S-oxide [cytosol] | several | - | (1423795_._4_._peg_._1196 or 1423795_._4_._peg_._123 or 1423795_._4_._peg_._1986) and (1423795_._4_._peg_._1197 or 1423795_._4_._peg_._122 or 1423795_._4_._peg_._1988) | -
Mercury (Hg+2) ABC transporter | H2O [cytosol] + ATP [cytosol] + Hg2+ [cytosol] → ADP [cytosol] + Phosphate [cytosol] + H+ [cytosol] + Hg2+ [extracellular] | several | - | 1423795_._4_._peg_._1101 or 1423795_._4_._peg_._1564 or 1423795_._4_._peg_._1565 or 1423795_._4_._peg_._1567 or 1423795_._4_._peg_._2082 or 1423795_._4_._peg_._2083 or 1423795_._4_._peg_._2632 | -
oligopeptide-transporting ATPase | H2O [cytosol] + ATP [cytosol] + Ala-Leu [extracellular] → ADP [cytosol] + Phosphate [cytosol] + H+ [cytosol] + Ala-Leu [cytosol] | several | 3.6.3.23, 3.A.1.5.- | 1423795_._4_._peg_._2114 or 1423795_._4_._peg_._2117 or (1423795_._4_._peg_._2115 or 1423795_._4_._peg_._2116) or (1423795_._4_._peg_._1719 or 1423795_._4_._peg_._1858 or 1423795_._4_._peg_._1886 or 1423795_._4_._peg_._2122 or 1423795_._4_._peg_._2842 or 1423795_._4_._peg_._3448 or 1423795_._4_._peg_._3450 or 1423795_._4_._peg_._3676 or 1423795_._4_._peg_._688 or 1423795_._4_._peg_._689 or 1423795_._4_._peg_._690) | -
oligopeptide-transporting ATPase | H2O [cytosol] + ATP [cytosol] + gly-asp-L [extracellular] → ADP [cytosol] + Phosphate [cytosol] + H+ [cytosol] + gly-asp-L [cytosol] | several | 3.6.3.23 | 1423795_._4_._peg_._2114 or 1423795_._4_._peg_._2117 or (1423795_._4_._peg_._2115 or 1423795_._4_._peg_._2116) or (1423795_._4_._peg_._1719 or 1423795_._4_._peg_._1858 or 1423795_._4_._peg_._1886 or 1423795_._4_._peg_._2122 or 1423795_._4_._peg_._2842 or 1423795_._4_._peg_._3448 or 1423795_._4_._peg_._3450 or 1423795_._4_._peg_._3676 or 1423795_._4_._peg_._688 or 1423795_._4_._peg_._689 or 1423795_._4_._peg_._690) | -
cytochrome oxidase bd (menaquinol-8: 2 protons) | 0.5 O2 [cytosol] + 2 H+ [cytosol] + Menaquinol 8 [cytosol] → H2O [cytosol] + 2 H+ [extracellular] + Menaquinone 8 [cytosol] | several | - | 1423795_._4_._peg_._1539 or 1423795_._4_._peg_._1538 | -
Hypoxanthine ion-coupled transport | H+ [extracellular] + HYXN [extracellular] ⇌ H+ [cytosol] + HYXN [cytosol] | several | - | 1423795_._4_._peg_._2574 or 1423795_._4_._peg_._2575 or 1423795_._4_._peg_._2710 or 1423795_._4_._peg_._2711 | -
Crotono-betaine ABC transport | H2O [cytosol] + ATP [cytosol] + crotonobetaine [extracellular] → ADP [cytosol] + Phosphate [cytosol] + H+ [cytosol] + crotonobetaine [cytosol] | several | - | (1423795_._4_._peg_._1366 or 1423795_._4_._peg_._1527 or 1423795_._4_._peg_._1528) and (1423795_._4_._peg_._1367 or 1423795_._4_._peg_._1527 or 1423795_._4_._peg_._1528) and (1423795_._4_._peg_._1368 or 1423795_._4_._peg_._1526) | -
Dipeptide transport via ABC system (gly-pro-L) | H2O [cytosol] + ATP [cytosol] + gly-pro-L [extracellular] → ADP [cytosol] + Phosphate [cytosol] + H+ [cytosol] + gly-pro-L [cytosol] | several | 3.A.1.5.- | 1423795_._4_._peg_._2114 or 1423795_._4_._peg_._2117 or (1423795_._4_._peg_._2115 or 1423795_._4_._peg_._2116) or (1423795_._4_._peg_._1719 or 1423795_._4_._peg_._1858 or 1423795_._4_._peg_._1886 or 1423795_._4_._peg_._2122 or 1423795_._4_._peg_._2842 or 1423795_._4_._peg_._3448 or 1423795_._4_._peg_._3450 or 1423795_._4_._peg_._3676 or 1423795_._4_._peg_._688 or 1423795_._4_._peg_._689 or 1423795_._4_._peg_._690) | -
Gly-Leu ABC transporters | H2O [cytosol] + ATP [cytosol] + Gly-Leu [extracellular] → ADP [cytosol] + Phosphate [cytosol] + H+ [cytosol] + Gly-Leu [cytosol] | several | 3.A.1.5.- | 1423795_._4_._peg_._2114 or 1423795_._4_._peg_._2117 or (1423795_._4_._peg_._2115 or 1423795_._4_._peg_._2116) or (1423795_._4_._peg_._1719 or 1423795_._4_._peg_._1858 or 1423795_._4_._peg_._1886 or 1423795_._4_._peg_._2122 or 1423795_._4_._peg_._2842 or 1423795_._4_._peg_._3448 or 1423795_._4_._peg_._3450 or 1423795_._4_._peg_._3676 or 1423795_._4_._peg_._688 or 1423795_._4_._peg_._689 or 1423795_._4_._peg_._690) | -
Biotin ABC transporter | H2O [cytosol] + ATP [cytosol] + BIOT [extracellular] → ADP [cytosol] + Phosphate [cytosol] + H+ [cytosol] + BIOT [cytosol] | several | - | 1423795_._4_._peg_._1340 | -
O2 transport via diffusion | O2 [extracellular] ⇌ O2 [cytosol] | several | - | - | -
Dipeptide transport via ABC system (gly-glu) | H2O [cytosol] + ATP [cytosol] + gly-glu-L [extracellular] → ADP [cytosol] + Phosphate [cytosol] + H+ [cytosol] + gly-glu-L [cytosol] | several | - | 1423795_._4_._peg_._2114 or 1423795_._4_._peg_._2117 or (1423795_._4_._peg_._2115 or 1423795_._4_._peg_._2116) or (1423795_._4_._peg_._1719 or 1423795_._4_._peg_._1858 or 1423795_._4_._peg_._1886 or 1423795_._4_._peg_._2122 or 1423795_._4_._peg_._2842 or 1423795_._4_._peg_._3448 or 1423795_._4_._peg_._3450 or 1423795_._4_._peg_._3676 or 1423795_._4_._peg_._688 or 1423795_._4_._peg_._689 or 1423795_._4_._peg_._690) | -
oligopeptide-transporting ATPase | H2O [cytosol] + ATP [cytosol] + Ala-Gln [extracellular] → ADP [cytosol] + Phosphate [cytosol] + H+ [cytosol] + Ala-Gln [cytosol] | several | 3.6.3.23, 3.A.1.5.- | 1423795_._4_._peg_._2114 or 1423795_._4_._peg_._2117 or (1423795_._4_._peg_._2115 or 1423795_._4_._peg_._2116) or (1423795_._4_._peg_._1719 or 1423795_._4_._peg_._1858 or 1423795_._4_._peg_._1886 or 1423795_._4_._peg_._2122 or 1423795_._4_._peg_._2842 or 1423795_._4_._peg_._3448 or 1423795_._4_._peg_._3450 or 1423795_._4_._peg_._3676 or 1423795_._4_._peg_._688 or 1423795_._4_._peg_._689 or 1423795_._4_._peg_._690) | -
Uracil permease | H+ [extracellular] + Uracil [extracellular] ⇌ H+ [cytosol] + Uracil [cytosol] | several | 2.A.40.-.- | (1423795_._4_._peg_._1901 or 1423795_._4_._peg_._1902 or 1423795_._4_._peg_._3271 or 1423795_._4_._peg_._3273 or 1423795_._4_._peg_._3274) or (1423795_._4_._peg_._3874 or 1423795_._4_._peg_._3875) | -
Dipeptide transport via ABC system (met-ala) | H2O [cytosol] + ATP [cytosol] + met-L-ala-L [extracellular] → ADP [cytosol] + Phosphate [cytosol] + H+ [cytosol] + met-L-ala-L [cytosol] | several | 3.A.1.5.- | 1423795_._4_._peg_._2114 or 1423795_._4_._peg_._2117 or (1423795_._4_._peg_._2115 or 1423795_._4_._peg_._2116) or (1423795_._4_._peg_._1719 or 1423795_._4_._peg_._1858 or 1423795_._4_._peg_._1886 or 1423795_._4_._peg_._2122 or 1423795_._4_._peg_._2842 or 1423795_._4_._peg_._3448 or 1423795_._4_._peg_._3450 or 1423795_._4_._peg_._3676 or 1423795_._4_._peg_._688 or 1423795_._4_._peg_._689 or 1423795_._4_._peg_._690) | -
Dipeptide transport via ABC system (gly-asn) | H2O [cytosol] + ATP [cytosol] + gly-asn-L [extracellular] → ADP [cytosol] + Phosphate [cytosol] + H+ [cytosol] + gly-asn-L [cytosol] | several | 3.A.1.5.- | 1423795_._4_._peg_._2114 or 1423795_._4_._peg_._2117 or (1423795_._4_._peg_._2115 or 1423795_._4_._peg_._2116) or (1423795_._4_._peg_._1719 or 1423795_._4_._peg_._1858 or 1423795_._4_._peg_._1886 or 1423795_._4_._peg_._2122 or 1423795_._4_._peg_._2842 or 1423795_._4_._peg_._3448 or 1423795_._4_._peg_._3450 or 1423795_._4_._peg_._3676 or 1423795_._4_._peg_._688 or 1423795_._4_._peg_._689 or 1423795_._4_._peg_._690) | -
Potassium uptake | K+ [extracellular] ⇌ K+ [cytosol] | several | 1.A.1.-.- | 1423795_._4_._peg_._230 | -
Lactose transport via proton symport | H+ [extracellular] + LACT [extracellular] ⇌ H+ [cytosol] + LACT [cytosol] | several | - | 1423795_._4_._peg_._3329 or 1423795_._4_._peg_._3330 | -
oligopeptide-transporting ATPase | H2O [cytosol] + ATP [cytosol] + Ala-His [extracellular] → ADP [cytosol] + Phosphate [cytosol] + H+ [cytosol] + Ala-His [cytosol] | several | 3.6.3.23, 3.A.1.5.- | 1423795_._4_._peg_._2114 or 1423795_._4_._peg_._2117 or (1423795_._4_._peg_._2115 or 1423795_._4_._peg_._2116) or (1423795_._4_._peg_._1719 or 1423795_._4_._peg_._1858 or 1423795_._4_._peg_._1886 or 1423795_._4_._peg_._2122 or 1423795_._4_._peg_._2842 or 1423795_._4_._peg_._3448 or 1423795_._4_._peg_._3450 or 1423795_._4_._peg_._3676 or 1423795_._4_._peg_._688 or 1423795_._4_._peg_._689 or 1423795_._4_._peg_._690) | -
thiamine transport via ABC system | H2O [cytosol] + ATP [cytosol] + Thiamin [extracellular] → ADP [cytosol] + Phosphate [cytosol] + H+ [cytosol] + Thiamin [cytosol] | several | 7.6.2.p | 1423795_._4_._peg_._1796 and 1423795_._4_._peg_._1797 | -
CO2 transporter via diffusion | CO2 [extracellular] ⇌ CO2 [cytosol] | several | - | - | -
Branched chain amino acid:H+ symporter (Isoleucine) | H+ [extracellular] + L-Isoleucine [extracellular] → H+ [cytosol] + L-Isoleucine [cytosol] | several | - | - | -
Heme transport via ABC system | H2O [cytosol] + ATP [cytosol] + Heme [extracellular] → ADP [cytosol] + Phosphate [cytosol] + Heme [cytosol] + H+ [cytosol] | several | - | - | -
chlorideion transport out via diffusion | Cl- [extracellular] → Cl- [cytosol] | several | - | - | -
folate transport via proton simport | H+ [extracellular] + Folate [extracellular] → H+ [cytosol] + Folate [cytosol] | several | - | - | -
Octadecanoate transport via proton symport | H+ [extracellular] + ocdca [extracellular] → H+ [cytosol] + ocdca [cytosol] | several | - | - | -
L-tryptophan transport in via proton symport | L-Tryptophan [extracellular] + H+ [extracellular] → L-Tryptophan [cytosol] + H+ [cytosol] | several | 2.A.3.1.- | - | -
Pantothenate sodium symporter | PAN [extracellular] + Na+ [extracellular] → PAN [cytosol] + Na+ [cytosol] | several | - | - | -
4-Hydroxybenzoate transport via proton symport | H+ [extracellular] + 4-Hydroxybenzoate [extracellular] → H+ [cytosol] + 4-Hydroxybenzoate [cytosol] | several | - | - | -
Cobinamide transport via ABC system | H2O [cytosol] + ATP [cytosol] + Cobinamide [extracellular] → ADP [cytosol] + Phosphate [cytosol] + H+ [cytosol] + Cobinamide [cytosol] | several | 7.6.2.g | - | -
sulfate transport in via proton symport | Sulfate [extracellular] + H+ [extracellular] → Sulfate [cytosol] + H+ [cytosol] | several | 2.A.53.-.- | - | -
Menaquinone transport | Menaquinone 7 [extracellular] → Menaquinone 7 [cytosol] | several | - | - | -
NADH dehydrogenase (demethylmenaquinone-8 & 2.8 protons) | NAD [cytosol] + 2.8 H+ [extracellular] + 2-Demethylmenaquinol 8 [cytosol] → NADH [cytosol] + 3.8 H+ [cytosol] + 2-Demethylmenaquinone 8 [cytosol] | several | 1.6.5.3 | - | -
calcium transport in/out via proton antiporter | Ca2+ [extracellular] + H+ [cytosol] → Ca2+ [cytosol] + H+ [extracellular] | several | 2.A.19.-.- | - | -
spermidine transport via ABC system | H2O [cytosol] + ATP [cytosol] + Spermidine [extracellular] → ADP [cytosol] + Phosphate [cytosol] + H+ [cytosol] + Spermidine [cytosol] | several | 3.6.3.31 | - | -
NMN permease | Nicotinamide ribonucleotide [extracellular] → Nicotinamide ribonucleotide [cytosol] | several | - | - | -
riboflavin transport in via proton symport | H+ [extracellular] + Riboflavin [extracellular] → H+ [cytosol] + Riboflavin [cytosol] | several | - | - | -
Copper transport via ABC system | H2O [cytosol] + ATP [cytosol] + Cu2+ [extracellular] → ADP [cytosol] + Phosphate [cytosol] + Cu2+ [cytosol] + H+ [cytosol] | several | - | 1423795_._4_._peg_._1101 or 1423795_._4_._peg_._1564 or 1423795_._4_._peg_._1565 or 1423795_._4_._peg_._1567 or 1423795_._4_._peg_._2082 or 1423795_._4_._peg_._2083 or 1423795_._4_._peg_._2632 | -
Copper-transporting ATPase | H2O [cytosol] + ATP [cytosol] + Cu2+ [cytosol] → ADP [cytosol] + Phosphate [cytosol] + Cu2+ [extracellular] + H+ [cytosol] | several | 3.6.3.-, 3.6.3.4, 3.A.3.-.- | 1423795_._4_._peg_._1101 or 1423795_._4_._peg_._1564 or 1423795_._4_._peg_._1565 or 1423795_._4_._peg_._1567 or 1423795_._4_._peg_._2082 or 1423795_._4_._peg_._2083 or 1423795_._4_._peg_._2632 | -
Mg2+-importing ATPase | H2O [cytosol] + ATP [cytosol] + Mg [extracellular] → ADP [cytosol] + Phosphate [cytosol] + H+ [cytosol] + Mg [cytosol] | several | 3.6.3.2, 7.2.2.m | - | -
magnesium transport in/out via permease (no H+) | Mg [cytosol] ⇌ Mg [extracellular] | several | 1.A.35.-.- | 1423795_._4_._peg_._727 or 1423795_._4_._peg_._941 | -